Pathway: Biosynthesis of cofactors - Sarcophilus harrisii (Tasmanian devil)
KEGG pathway shr01240
Organism: Sarcophilus harrisii (Tasmanian devil) (Eukaryotes > Animals > Mammals > other Metatheria)
Derived from the reference map by orthology, which does not show that the pathway is active here.
Class: Pathway map

NAD biosynthesis, tryptophan => quinolinate => NAD (module M00912, complete in this genome):
1. L-Tryptophan => L-Formylkynurenine. L-Tryptophan + Oxygen <=> L-Formylkynurenine (R00678, EC 1.13.11.11, 1.13.11.52). Catalysed by tryptophan 2,3-dioxygenase: TDO2 (100914934); indoleamine 2,3-dioxygenase: 100926615, IDO2 (100926876), 105749589.
2. L-Formylkynurenine => L-Kynurenine. L-Formylkynurenine + H2O <=> Formate + L-Kynurenine (R01959, EC 3.5.1.9). Catalysed by arylformamidase: AFMID (100918127).
3. L-Kynurenine => 3-Hydroxy-L-kynurenine. L-Kynurenine + Oxygen + NADPH + H+ <=> 3-Hydroxy-L-kynurenine + NADP+ + H2O (R01960, EC 1.14.13.9). Catalysed by kynurenine 3-monooxygenase: KMO (100915086).
4. 3-Hydroxy-L-kynurenine => 3-Hydroxyanthranilate. 3-Hydroxy-L-kynurenine + H2O <=> 3-Hydroxyanthranilate + L-Alanine (R02668, EC 3.7.1.3). Catalysed by kynureninase: KYNU (100918018).
5. 3-Hydroxyanthranilate => 2-Amino-3-carboxymuconate semialdehyde. 3-Hydroxyanthranilate + Oxygen <=> 2-Amino-3-carboxymuconate semialdehyde (R02665, EC 1.13.11.6). Catalysed by 3-hydroxyanthranilate 3,4-dioxygenase: HAAO (100928599).
6. 2-Amino-3-carboxymuconate semialdehyde => Quinolinate. Quinolinate + H2O <=> 2-Amino-3-carboxymuconate semialdehyde (R04293). Non-enzymatic.
7. Quinolinate => Nicotinate D-ribonucleotide. Nicotinate D-ribonucleotide + Diphosphate + CO2 <=> Quinolinate + 5-Phospho-alpha-D-ribose 1-diphosphate (R03348, EC 2.4.2.19). Catalysed by nicotinate-nucleotide pyrophosphorylase (carboxylating): QPRT (100931555).
8. Nicotinate D-ribonucleotide => Deamino-NAD+. ATP + Nicotinate D-ribonucleotide <=> Diphosphate + Deamino-NAD+ (R03005, EC 2.7.7.1, 2.7.7.18). Catalysed by nicotinamide mononucleotide adenylyltransferase: NMNAT2 (100918474), NMNAT1 (100921683), NMNAT3 (100930596).
9. Deamino-NAD+ => NAD+. ATP + Deamino-NAD+ + L-Glutamine + H2O <=> AMP + Diphosphate + NAD+ + L-Glutamate (R00257, EC 6.3.5.1). Catalysed by NAD+ synthase (glutamine-hydrolysing): NADSYN1 (100913895).

Ubiquinone biosynthesis, eukaryotes, 4-hydroxybenzoate + polyprenyl-PP => ubiquinone (module M00128, complete in this genome):
1. 4-Hydroxybenzoate + all-trans-Polyprenyl diphosphate => 4-Hydroxy-3-polyprenylbenzoate. all-trans-Polyprenyl diphosphate + 4-Hydroxybenzoate <=> 4-Hydroxy-3-polyprenylbenzoate + Diphosphate (R05000, EC 2.5.1.39). Catalysed by 4-hydroxybenzoate polyprenyltransferase: COQ2 (100924064).
2. 4-Hydroxy-3-polyprenylbenzoate => 3,4-Dihydroxy-5-polyprenylbenzoate. 4-Hydroxy-3-polyprenylbenzoate + 2 Reduced [2Fe-2S] ferredoxin + Oxygen + 2 H+ <=> 3,4-Dihydroxy-5-polyprenylbenzoate + 2 Oxidized [2Fe-2S] ferredoxin + H2O (R08770, EC 1.14.15.45). Catalysed by 4-hydroxy-3-polyprenylbenzoate 5-hydroxylase / 2-methoxy-6-polyprenylphenol 4-hydroxylase: COQ6 (100934559).
3. 3,4-Dihydroxy-5-polyprenylbenzoate => 3-Methoxy-4-hydroxy-5-polyprenylbenzoate. 3,4-Dihydroxy-5-polyprenylbenzoate + S-Adenosyl-L-methionine <=> 3-Methoxy-4-hydroxy-5-polyprenylbenzoate + S-Adenosyl-L-homocysteine (R08771, EC 2.1.1.114). Catalysed by polyprenyldihydroxybenzoate methyltransferase / 3-demethylubiquinol 3-O-methyltransferase: COQ3 (100930795).
4. 3-Methoxy-4-hydroxy-5-polyprenylbenzoate => 2-Polyprenyl-6-methoxyphenol. 3-Methoxy-4-hydroxy-5-polyprenylbenzoate <=> 2-Polyprenyl-6-methoxyphenol + CO2 (R08772, EC 4.1.1.130). Catalysed by 4-hydroxy-3-methoxy-5-polyprenylbenzoate decarboxylase: COQ4 (100925231).
5. 2-Polyprenyl-6-methoxyphenol => 2-Methoxy-6-all-trans-polyprenyl-1,4-benzoquinol. 2-Polyprenyl-6-methoxyphenol + 2 Reduced [2Fe-2S] ferredoxin + Oxygen + 2 H+ <=> 2-Methoxy-6-all-trans-polyprenyl-1,4-benzoquinol + 2 Oxidized [2Fe-2S] ferredoxin + H2O (R13426, EC 1.14.15.46). Catalysed by 4-hydroxy-3-polyprenylbenzoate 5-hydroxylase / 2-methoxy-6-polyprenylphenol 4-hydroxylase: COQ6.
6. 2-Methoxy-6-all-trans-polyprenyl-1,4-benzoquinol => 5-Methoxy-2-methyl-3-(all-trans-polyprenyl)benzene-1,4-diol. S-Adenosyl-L-methionine + 2-Methoxy-6-all-trans-polyprenyl-1,4-benzoquinol <=> S-Adenosyl-L-homocysteine + 5-Methoxy-2-methyl-3-(all-trans-polyprenyl)benzene-1,4-diol (R09737, EC 2.1.1.201). Catalysed by 2-methoxy-6-polyprenyl-1,4-benzoquinol methylase: COQ5 (100918527).
7. 5-Methoxy-2-methyl-3-(all-trans-polyprenyl)benzene-1,4-diol => 2-Polyprenyl-3-methyl-6-methoxy-1,4-benzoquinone. Reaction R13456. No gene is listed for this step.
8. 2-Polyprenyl-3-methyl-6-methoxy-1,4-benzoquinone => 2-Polyprenyl-3-methyl-5-hydroxy-6-methoxy-1,4-benzoquinone. 2-Polyprenyl-3-methyl-6-methoxy-1,4-benzoquinone + NADH + Oxygen <=> 2-Polyprenyl-3-methyl-5-hydroxy-6-methoxy-1,4-benzoquinone + NAD+ + H2O (R13408, EC 1.14.13.253). Catalysed by 3-demethoxyubiquinone 3-hydroxylase (NADH): COQ7 (100926370).
9. 2-Polyprenyl-3-methyl-5-hydroxy-6-methoxy-1,4-benzoquinone => Ubiquinone. 2-Polyprenyl-3-methyl-5-hydroxy-6-methoxy-1,4-benzoquinone + S-Adenosyl-L-methionine <=> Ubiquinone + S-Adenosyl-L-homocysteine (R08781, EC 2.1.1.64). Catalysed by polyprenyldihydroxybenzoate methyltransferase / 3-demethylubiquinol 3-O-methyltransferase: COQ3.

Ascorbate biosynthesis, animals, glucose-1P => ascorbate (module M00129, complete in this genome):
1. D-Glucose 1-phosphate => UDP-glucose. UTP + D-Glucose 1-phosphate <=> Diphosphate + UDP-glucose (R00289, EC 2.7.7.9). Catalysed by UTP--glucose-1-phosphate uridylyltransferase: UGP2 (100924614).
2. UDP-glucose => UDP-glucuronate. UDP-glucose + H2O + 2 NAD+ <=> UDP-glucuronate + 2 NADH + 2 H+ (R00286, EC 1.1.1.22). Catalysed by UDPglucose 6-dehydrogenase: UGDH (100921279).
3. UDP-glucuronate => beta-D-Glucuronoside. UDP-glucuronate + ROH <=> UDP + beta-D-Glucuronoside (R01383, EC 2.4.1.17). Catalysed by glucuronosyltransferase: 100914496, 100916465, 100919527.
4. beta-D-Glucuronoside => D-Glucuronate. H2O + beta-D-Glucuronoside <=> D-Glucuronate + Alcohol (R01478, EC 3.2.1.31). Catalysed by beta-glucuronidase: GUSB (100915951).
5. D-Glucuronate => L-Gulonate. L-Gulonate + NADP+ <=> D-Glucuronate + NADPH + H+ (R01481, EC 1.1.1.2). Catalysed by alcohol dehydrogenase (NADP+): AKR1A1 (100933920).
6. L-Gulonate => L-Gulono-1,4-lactone. L-Gulono-1,4-lactone + H2O <=> L-Gulonate (R02933, EC 3.1.1.17). Catalysed by gluconolactonase: 100931403, 100934869.
7. L-Gulono-1,4-lactone => Ascorbate. L-Gulono-1,4-lactone + Oxygen <=> L-xylo-Hexulonolactone + Hydrogen peroxide (R03184, EC 1.1.3.8). Catalysed by L-gulonolactone oxidase: 100931979. Then: Ascorbate <=> L-xylo-Hexulonolactone (R00647). Non-enzymatic. Alternatively: L-Gulono-1,4-lactone + Oxygen <=> Ascorbate + Hydrogen peroxide (R10053, EC 1.1.3.8). Catalysed by L-gulonolactone oxidase: 100931979.

Adenine ribonucleotide biosynthesis, IMP => ADP,ATP (module M00049, complete in this genome):
1. IMP => N6-(1,2-Dicarboxyethyl)-AMP. GTP + IMP + L-Aspartate <=> GDP + Orthophosphate + N6-(1,2-Dicarboxyethyl)-AMP (R01135, EC 6.3.4.4). Catalysed by adenylosuccinate synthase: ADSS1 (100918508), ADSS2 (100933408).
2. N6-(1,2-Dicarboxyethyl)-AMP => AMP. N6-(1,2-Dicarboxyethyl)-AMP <=> Fumarate + AMP (R01083, EC 4.3.2.2). Catalysed by adenylosuccinate lyase: ADSL (100915524).
3. AMP => ADP. ATP + AMP <=> 2 ADP (R00127, EC 2.7.4.3). Catalysed by adenylate kinase: 100915270, AK4 (100916727), AK8 (100917900), AK5 (100919607), AK7 (100924618), AK1 (100928249), AK2 (100929821); adenylate kinase: AK6 (100917822); adenylate/nucleoside-diphosphate kinase: AK9 (100920998). Alternatively: Nucleoside triphosphate + AMP <=> NDP + ADP (R00333, EC 2.7.4.10). Catalysed by nucleoside-triphosphate--adenylate kinase: AK3 (100926548).
4. ADP => ATP. ATP + NDP <=> ADP + Nucleoside triphosphate (R00331, EC 2.7.4.6). Catalysed by nucleoside-diphosphate kinase: NME7 (100920041), NME4 (100922794), NME3 (100923320), NME2 (100927269), 105750365, 105750810; adenylate/nucleoside-diphosphate kinase: AK9.

Pyrimidine ribonucleotide biosynthesis, UMP => UDP/UTP,CDP/CTP (module M00052, complete in this genome):
1. UMP <=> UDP. ATP + UMP <=> ADP + UDP (R00158, EC 2.7.4.14). Catalysed by UMP-CMP kinase: CMPK1 (100929742); UMP-CMP kinase 2, mitochondrial: CMPK2 (100931536).
2. UDP <=> UTP. ATP + UDP <=> ADP + UTP (R00156, EC 2.7.4.6). Catalysed by nucleoside-diphosphate kinase: NME7, NME4, NME3, NME2, 105750365, 105750810; adenylate/nucleoside-diphosphate kinase: AK9.
3. UTP => CTP. ATP + UTP + Ammonia <=> ADP + Orthophosphate + CTP (R00571, EC 6.3.4.2). Catalysed by CTP synthase: CTPS2 (100915329), CTPS1 (100930606). Alternatively: ATP + UTP + L-Glutamine + H2O <=> ADP + Orthophosphate + CTP + L-Glutamate (R00573, EC 6.3.4.2). Catalysed by CTP synthase: CTPS2, CTPS1.
4. CTP <=> CDP. ATP + CDP <=> ADP + CTP (R00570, EC 2.7.4.6). Catalysed by nucleoside-diphosphate kinase: NME7, NME4, NME3, NME2, 105750365, 105750810; adenylate/nucleoside-diphosphate kinase: AK9.

C1-unit interconversion, eukaryotes (module M00141, complete in this genome):
1. Tetrahydrofolate => 5,10-Methylenetetrahydrofolate. 5,10-Methylenetetrahydrofolate + Glycine + H2O <=> Tetrahydrofolate + L-Serine (R00945, EC 2.1.2.1). Catalysed by glycine hydroxymethyltransferase: SHMT1 (100923413), SHMT2 (100933854).
2. 5,10-Methylenetetrahydrofolate <=> 5,10-Methenyltetrahydrofolate. 5,10-Methylenetetrahydrofolate + NADP+ <=> 5,10-Methenyltetrahydrofolate + NADPH (R01220, EC 1.5.1.5). Catalysed by methylenetetrahydrofolate dehydrogenase (NADP+) / methenyltetrahydrofolate cyclohydrolase / formyltetrahydrofolate synthetase: MTHFD1 (100917465). Alternatively: 5,10-Methylenetetrahydrofolate + NAD+ <=> 5,10-Methenyltetrahydrofolate + NADH (R01218, EC 1.5.1.15). Catalysed by methylenetetrahydrofolate dehydrogenase(NAD+) / 5,10-methenyltetrahydrofolate cyclohydrolase: MTHFD2L (100915702), MTHFD2 (100917387).
3. 5,10-Methenyltetrahydrofolate <=> 10-Formyltetrahydrofolate. 5,10-Methenyltetrahydrofolate + H2O <=> 10-Formyltetrahydrofolate + H+ (R01655, EC 3.5.4.9). Catalysed by methylenetetrahydrofolate dehydrogenase (NADP+) / methenyltetrahydrofolate cyclohydrolase / formyltetrahydrofolate synthetase: MTHFD1; methylenetetrahydrofolate dehydrogenase(NAD+) / 5,10-methenyltetrahydrofolate cyclohydrolase: MTHFD2L, MTHFD2.
4. 10-Formyltetrahydrofolate => Tetrahydrofolate. Tetrahydrofolate + Formate + ATP <=> ADP + Orthophosphate + 10-Formyltetrahydrofolate (R00943, EC 6.3.4.3). Catalysed by methylenetetrahydrofolate dehydrogenase (NADP+) / methenyltetrahydrofolate cyclohydrolase / formyltetrahydrofolate synthetase: MTHFD1; monofunctional C1-tetrahydrofolate synthase, mitochondrial: MTHFD1L (100913689).

Molybdenum cofactor biosynthesis, GTP => molybdenum cofactor (module M00880, complete in this genome):
1. GTP => (8S)-3',8-Cyclo-7,8-dihydroguanosine 5'-triphosphate. GTP + S-Adenosyl-L-methionine + Reduced acceptor <=> (8S)-3',8-Cyclo-7,8-dihydroguanosine 5'-triphosphate + 5'-Deoxyadenosine + L-Methionine + Acceptor (R09394, EC 4.1.99.22). Catalysed by GTP 3',8-cyclase / cyclic pyranopterin monophosphate synthase: MOCS1 (100915169).
2. (8S)-3',8-Cyclo-7,8-dihydroguanosine 5'-triphosphate => Precursor Z. (8S)-3',8-Cyclo-7,8-dihydroguanosine 5'-triphosphate + H2O <=> Precursor Z + Diphosphate (R11372, EC 4.6.1.17). Catalysed by GTP 3',8-cyclase / cyclic pyranopterin monophosphate synthase: MOCS1.
3. Precursor Z => Molybdopterin. Precursor Z + 2 Thiocarboxy-[sulfur-carrier protein] <=> Molybdopterin + 2 Sulfur-carrier protein (R09395, EC 2.8.1.12). Catalysed by molybdopterin synthase catalytic subunit: MOCS2 (100931199).
4. Molybdopterin => Adenylated molybdopterin. ATP + Molybdopterin <=> Diphosphate + Adenylated molybdopterin (R09726, EC 2.7.7.75). Catalysed by gephyrin: GPHN (100922337).
5. Adenylated molybdopterin => Molybdoenzyme molybdenum cofactor. Adenylated molybdopterin + Molybdate <=> Molybdoenzyme molybdenum cofactor + AMP + H2O (R09735, EC 2.10.1.1). Catalysed by gephyrin: GPHN.

Lipoic acid biosynthesis, animals and bacteria, octanoyl-ACP => dihydrolipoyl-H => dihydrolipoyl-E2 (module M00883, complete in this genome):
1. Octanoyl-[acp] => [Glycine cleavage system H]-N6-octanoyl-L-lysine. Octanoyl-[acp] + Glycine cleavage system H <=> [Glycine cleavage system H]-N6-octanoyl-L-lysine + Acyl-carrier protein (R12428, EC 2.3.1.181). Catalysed by lipoyl(octanoyl) transferase 2: LIPT2 (111719868).
2. [Glycine cleavage system H]-N6-octanoyl-L-lysine => Dihydrolipoylprotein. [Glycine cleavage system H]-N6-octanoyl-L-lysine + [Fe-S] cluster scaffold protein carrying a [4Fe-4S]2+ cluster + 2 S-Adenosyl-L-methionine + 2 Reduced [2Fe-2S] ferredoxin + 8 H+ <=> Dihydrolipoylprotein + [Fe-S] cluster scaffold protein + 2 Hydrogen sulfide + 4 Fe2+ + 2 L-Methionine + 2 5'-Deoxyadenosine + 2 Oxidized [2Fe-2S] ferredoxin (R12424, EC 2.8.1.8). Catalysed by lipoyl synthase: LIAS (100919973).
3. Dihydrolipoylprotein => Enzyme N6-(dihydrolipoyl)lysine. Dihydrolipoylprotein + Lipoyl-carrier protein E2 <=> Glycine cleavage system H + Enzyme N6-(dihydrolipoyl)lysine (R12432, EC 2.3.1.204). Catalysed by lipoyltransferase 1: LIPT1 (100920811).

Glutathione biosynthesis, glutamate => glutathione (module M00118, complete in this genome):
1. L-Glutamate => gamma-L-Glutamyl-L-cysteine. ATP + L-Glutamate + L-Cysteine <=> ADP + Orthophosphate + gamma-L-Glutamyl-L-cysteine (R00894, EC 6.3.2.2). Catalysed by glutamate---cysteine ligase catalytic subunit: GCLC (100930103); glutamate---cysteine ligase regulatory subunit: GCLM (100927787).
2. gamma-L-Glutamyl-L-cysteine => Glutathione. ATP + gamma-L-Glutamyl-L-cysteine + Glycine <=> ADP + Orthophosphate + Glutathione (R00497, EC 6.3.2.3). Catalysed by glutathione synthase: GSS (100929534).

Heme biosynthesis, plants and bacteria, glutamate => heme (module M00121, partly present):
1. L-Glutamate => L-Glutamyl-tRNA(Glu). tRNA(Glu) + L-Glutamate + ATP <=> L-Glutamyl-tRNA(Glu) + Diphosphate + AMP (R05578, EC 6.1.1.17). Catalysed by glutamyl-tRNA synthetase: EARS2 (100929468); bifunctional glutamyl/prolyl-tRNA synthetase: EPRS1 (100916728).
2. L-Glutamyl-tRNA(Glu) => (S)-4-Amino-5-oxopentanoate. Reaction R04109. No gene is listed for this step.
3. (S)-4-Amino-5-oxopentanoate => 5-Aminolevulinate. Reaction R02272. No gene is listed for this step.
4. 5-Aminolevulinate => Porphobilinogen. 2 5-Aminolevulinate <=> Porphobilinogen + 2 H2O (R00036, EC 4.2.1.24). Catalysed by porphobilinogen synthase: ALAD (100926706).
5. Porphobilinogen => Hydroxymethylbilane. 4 Porphobilinogen + H2O <=> Hydroxymethylbilane + 4 Ammonia (R00084, EC 2.5.1.61). Catalysed by hydroxymethylbilane synthase: HMBS (100922456).
6. Hydroxymethylbilane => Uroporphyrinogen III. Hydroxymethylbilane <=> Uroporphyrinogen III + H2O (R03165, EC 4.2.1.75). Catalysed by uroporphyrinogen-III synthase: UROS (100933602).
7. Uroporphyrinogen III => Coproporphyrinogen III. Reaction R03197. No gene is listed for this step.
8. Coproporphyrinogen III => Protoporphyrinogen IX. Coproporphyrinogen III + Oxygen <=> Protoporphyrinogen IX + 2 CO2 + 2 H2O (R03220, EC 1.3.3.3). Catalysed by coproporphyrinogen III oxidase: CPOX (100923430).
9. Protoporphyrinogen IX => Protoporphyrin. Protoporphyrinogen IX + 3 Oxygen <=> Protoporphyrin + 3 Hydrogen peroxide (R03222, EC 1.3.3.4). Catalysed by protoporphyrinogen/coproporphyrinogen III oxidase: PPOX (100922477).
10. Protoporphyrin => Heme. Protoporphyrin + Fe2+ <=> Heme + 2 H+ (R00310, EC 4.98.1.1). Catalysed by protoporphyrin/coproporphyrin ferrochelatase: FECH (100923134).

NAD biosynthesis, aspartate => quinolinate => NAD (module M00115, partly present):
1. L-Aspartate => Iminoaspartate. L-Aspartate + NAD+ <=> Iminoaspartate + NADH + H+ (R07410, EC 1.4.1.21). Catalysed by aspartate dehydrogenase: ASPDH (100935136). Alternatively: L-Aspartate + NADP+ <=> Iminoaspartate + NADPH + H+ (R07407, EC 1.4.1.21). Catalysed by aspartate dehydrogenase: ASPDH.
2. Iminoaspartate => Quinolinate. Reaction R04292. No gene is listed for this step.
3. Quinolinate => Nicotinate D-ribonucleotide. Reaction R03348 (QPRT), as in step 7 of module M00912.
4. Nicotinate D-ribonucleotide => Deamino-NAD+. Reaction R03005 (NMNAT2, NMNAT1, NMNAT3), as in step 8 of module M00912.
5. Deamino-NAD+ => NAD+. Reaction R00257 (NADSYN1), as in step 9 of module M00912.

Heme biosynthesis, bacteria, glutamyl-tRNA => coproporphyrin III => heme (module M00926, partly present):
1. L-Glutamyl-tRNA(Glu) => (S)-4-Amino-5-oxopentanoate. Reaction R04109. No gene is listed for this step.
2. (S)-4-Amino-5-oxopentanoate => 5-Aminolevulinate. Reaction R02272. No gene is listed for this step.
3. 5-Aminolevulinate => Porphobilinogen. Reaction R00036 (ALAD), as in step 4 of module M00121.
4. Porphobilinogen => Hydroxymethylbilane. Reaction R00084 (HMBS), as in step 5 of module M00121.
5. Hydroxymethylbilane => Uroporphyrinogen III. Reaction R03165 (UROS), as in step 6 of module M00121.
6. Uroporphyrinogen III => Coproporphyrinogen III. Reaction R03197. No gene is listed for this step.
7. Coproporphyrinogen III => Coproporphyrin III. Coproporphyrinogen III + 3 Oxygen <=> Coproporphyrin III + 3 Hydrogen peroxide (R04178, EC 1.3.3.15). Catalysed by protoporphyrinogen/coproporphyrinogen III oxidase: PPOX.
8. Coproporphyrin III => Fe-coproporphyrin III. Fe-coproporphyrin III + 2 H+ <=> Coproporphyrin III + Fe2+ (R11329, EC 4.99.1.9). Catalysed by protoporphyrin/coproporphyrin ferrochelatase: FECH.
9. Fe-coproporphyrin III => Heme. Reaction R11522. No gene is listed for this step.

De novo pyrimidine biosynthesis, glutamine (+ PRPP) => UMP (module M00051, partly present):
1. L-Glutamine => Carbamoyl phosphate. 2 ATP + L-Glutamine + HCO3- + H2O <=> 2 ADP + Orthophosphate + L-Glutamate + Carbamoyl phosphate (R00575, EC 6.3.5.5). Catalysed by carbamoyl-phosphate synthase / aspartate carbamoyltransferase / dihydroorotase: CAD (100930182).
2. Carbamoyl phosphate => N-Carbamoyl-L-aspartate. Carbamoyl phosphate + L-Aspartate <=> Orthophosphate + N-Carbamoyl-L-aspartate (R01397, EC 2.1.3.2). Catalysed by carbamoyl-phosphate synthase / aspartate carbamoyltransferase / dihydroorotase: CAD.
3. N-Carbamoyl-L-aspartate => (S)-Dihydroorotate. (S)-Dihydroorotate + H2O <=> N-Carbamoyl-L-aspartate (R01993, EC 3.5.2.3). Catalysed by carbamoyl-phosphate synthase / aspartate carbamoyltransferase / dihydroorotase: CAD.
4. (S)-Dihydroorotate => Orotate. (S)-Dihydroorotate + Quinone <=> Orotate + Hydroquinone (R01868, EC 1.3.5.2). Catalysed by dihydroorotate dehydrogenase: DHODH (100927386).
5. Orotate + 5-Phospho-alpha-D-ribose 1-diphosphate => Orotidine 5'-phosphate. Reaction R01870. No gene is listed for this step.
6. Orotidine 5'-phosphate => UMP. Reaction R00965. No gene is listed for this step.

Lipoic acid biosynthesis, plants and bacteria, octanoyl-ACP => dihydrolipoyl-E2/H (module M00881, partly present):
1. Octanoyl-[acp] => [Lipoyl-carrier protein E2]-N6-octanoyl-L-lysine. Octanoyl-[acp] + Lipoyl-carrier protein E2 <=> [Lipoyl-carrier protein E2]-N6-octanoyl-L-lysine + Acyl-carrier protein (R12427, EC 2.3.1.181). Catalysed by lipoyltransferase 1: LIPT1.
2. [Lipoyl-carrier protein E2]-N6-octanoyl-L-lysine => Enzyme N6-(dihydrolipoyl)lysine. [Lipoyl-carrier protein E2]-N6-octanoyl-L-lysine + [Fe-S] cluster scaffold protein carrying a [4Fe-4S]2+ cluster + 2 S-Adenosyl-L-methionine + 2 Reduced [2Fe-2S] ferredoxin + 8 H+ <=> Enzyme N6-(dihydrolipoyl)lysine + [Fe-S] cluster scaffold protein + 2 Hydrogen sulfide + 4 Fe2+ + 2 L-Methionine + 2 5'-Deoxyadenosine + 2 Oxidized [2Fe-2S] ferredoxin (R12423, EC 2.8.1.8). Catalysed by lipoyl synthase: LIAS.
3. From the substrate of step 1: Octanoyl-[acp] => [Glycine cleavage system H]-N6-octanoyl-L-lysine. Reaction R12428 (LIPT2), as in step 1 of module M00883.
4. [Glycine cleavage system H]-N6-octanoyl-L-lysine => Dihydrolipoylprotein. Reaction R12424 (LIAS), as in step 2 of module M00883.

Further reactions:
  Malonyl-[acp] methyl ester => 3-Ketoglutaryl-[acp] methyl ester. Malonyl-[acp] methyl ester + Malonyl-[acyl-carrier protein] <=> 3-Ketoglutaryl-[acp] methyl ester + CO2 + Acyl-carrier protein (R10115, EC 2.3.1.179). Catalysed by 3-oxoacyl-[acyl-carrier-protein] synthase II: OXSM (100929089).
  Glutaryl-[acp] methyl ester => 3-Ketopimeloyl-[acp] methyl ester. Glutaryl-[acp] methyl ester + Malonyl-[acyl-carrier protein] <=> 3-Ketopimeloyl-[acp] methyl ester + CO2 + Acyl-carrier protein (R10119, EC 2.3.1.179). Catalysed by 3-oxoacyl-[acyl-carrier-protein] synthase II: OXSM.
  Riboflavin => FMN. ATP + Riboflavin <=> ADP + FMN (R00549, EC 2.7.1.26). Catalysed by riboflavin kinase: RFK (100930584).
  FMN => FAD. ATP + FMN <=> Diphosphate + FAD (R00161, EC 2.7.7.2). Catalysed by FAD synthetase: FLAD1 (100927171).
  5-Methoxy-2-methyl-3-(all-trans-polyprenyl)benzene-1,4-diol => 3-Demethylubiquinol. 5-Methoxy-2-methyl-3-(all-trans-polyprenyl)benzene-1,4-diol + Reduced acceptor + Oxygen <=> 3-Demethylubiquinol + Acceptor + H2O (R12067, EC 1.14.99.60). Catalysed by 3-demethoxyubiquinol 3-hydroxylase: COQ7.
  Cob(II)yrinate a,c diamide => Adenosyl cobyrinate a,c diamide. 2 ATP + 2 Cob(II)yrinate a,c diamide + [Reduced NADPH---hemoprotein reductase] <=> 2 Triphosphate + 2 Adenosyl cobyrinate a,c diamide + [Oxidized NADPH---hemoprotein reductase] (R12184, EC 2.5.1.17). Catalysed by cob(I)alamin adenosyltransferase: MMAB (100928950).
  D-Fructose 6-phosphate => D-Mannose 6-phosphate. D-Mannose 6-phosphate <=> D-Fructose 6-phosphate (R00772, EC 5.3.1.8). Catalysed by mannose-6-phosphate isomerase: MPI (100928228).
  D-Mannose 6-phosphate <=> D-Mannose 1-phosphate (R01818, EC 5.4.2.8). Catalysed by phosphomannomutase: PMM2 (100921315), PMM1 (100923278).
  D-Mannose 1-phosphate => GDP-mannose. GTP + D-Mannose 1-phosphate <=> Diphosphate + GDP-mannose (R00885, EC 2.7.7.13). Catalysed by mannose-1-phosphate guanylyltransferase: GMPPA (100931573), GMPPB (100934589).
  Glycine => 5-Aminolevulinate. Succinyl-CoA + Glycine <=> 5-Aminolevulinate + CoA + CO2 (R00830, EC 2.3.1.37). Catalysed by 5-aminolevulinate synthase: ALAS2 (100924960), ALAS1 (100931559).
  Dihydropteroate => Dihydrofolate. ATP + Dihydropteroate + L-Glutamate <=> ADP + Orthophosphate + Dihydrofolate (R02237, EC 6.3.2.17). Catalysed by folylpolyglutamate synthase: FPGS (100920427).
  Dihydrofolate <=> Tetrahydrofolate. Tetrahydrofolate + NAD+ <=> Dihydrofolate + NADH + H+ (R00936, EC 1.5.1.3). Catalysed by dihydrofolate reductase: DHFR (100920096).
  Dihydrofolate <=> Tetrahydrofolate. Tetrahydrofolate + NADP+ <=> Dihydrofolate + NADPH + H+ (R00939, EC 1.5.1.3). Catalysed by dihydrofolate reductase: DHFR.
  2-Oxo-3-hydroxy-4-phosphobutanoate <=> O-Phospho-4-hydroxy-L-threonine. O-Phospho-4-hydroxy-L-threonine + 2-Oxoglutarate <=> 2-Oxo-3-hydroxy-4-phosphobutanoate + L-Glutamate (R05085, EC 2.6.1.52). Catalysed by phosphoserine aminotransferase: PSAT1 (100928614).
  Pyridoxine phosphate => Pyridoxal phosphate. Pyridoxine phosphate + Oxygen <=> Hydrogen peroxide + Pyridoxal phosphate (R00278, EC 1.4.3.5). Catalysed by pyridoxamine 5'-phosphate oxidase: PNPO (100918218).
  (R)-4'-Phosphopantothenoyl-L-cysteine => Pantetheine 4'-phosphate. (R)-4'-Phosphopantothenoyl-L-cysteine <=> Pantetheine 4'-phosphate + CO2 (R03269, EC 4.1.1.36). Catalysed by phosphopantothenoylcysteine decarboxylase: PPCDC (100919119).
  Pantetheine 4'-phosphate => Dephospho-CoA. ATP + Pantetheine 4'-phosphate <=> Diphosphate + Dephospho-CoA (R03035, EC 2.7.7.3). Catalysed by phosphopantetheine adenylyltransferase / dephospho-CoA kinase: COASY (100933060).
  Thiamin monophosphate => Thiamine. Thiamin monophosphate + H2O <=> Thiamine + Orthophosphate (R02135, EC 3.1.3.1). Catalysed by alkaline phosphatase: ALPL (100927335), 116423490.
  Thiamine => Thiamin diphosphate. ATP + Thiamine <=> AMP + Thiamin diphosphate (R00619, EC 2.7.6.2). Catalysed by thiamine pyrophosphokinase: TPK1 (100925896).
  L-Valine <=> 3-Methyl-2-oxobutanoic acid. L-Valine + 2-Oxoglutarate <=> 3-Methyl-2-oxobutanoic acid + L-Glutamate (R01214, EC 2.6.1.42). Catalysed by branched-chain amino acid aminotransferase: BCAT1 (100915882), BCAT2 (100931048).
  Pantothenate => D-4'-Phosphopantothenate. ATP + Pantothenate <=> ADP + D-4'-Phosphopantothenate (R03018, EC 2.7.1.33). Catalysed by type II pantothenate kinase: PANK3 (100920860), PANK1 (100925122), PANK2 (100926532).
  Dephospho-CoA => CoA. ATP + Dephospho-CoA <=> ADP + CoA (R00130, EC 2.7.1.24). Catalysed by phosphopantetheine adenylyltransferase / dephospho-CoA kinase: COASY.
  3-Aminopropanal => beta-Alanine. 3-Aminopropanal + NAD+ + H2O <=> beta-Alanine + NADH + H+ (R00904, EC 1.2.1.3). Catalysed by aldehyde dehydrogenase (NAD+): 100913771, ALDH2 (100918959), ALDH16A1 (100926226), ALDH1B1 (100931027), ALDH3A2 (100935241).
  7,8-Dihydroneopterin 3'-triphosphate => 7,8-Dihydroneopterin. 7,8-Dihydroneopterin 3'-triphosphate + 3 H2O <=> 7,8-Dihydroneopterin + 3 Orthophosphate (R04620, EC 3.1.3.1). Catalysed by alkaline phosphatase: ALPL, 116423490.
  Phylloquinol => Vitamin K1 epoxide. Gla protein + Vitamin K1 epoxide + H2O <=> Gla protein precursor + Phylloquinol + CO2 + Oxygen (R05144, EC 4.1.1.90). Catalysed by vitamin K-dependent gamma-carboxylase: GGCX (116421248).
  Vitamin K1 epoxide => Phylloquinone. Phylloquinone + Oxidized dithiothreitol + H2O <=> Vitamin K1 epoxide + Dithiothreitol (R03511, EC 1.17.4.4). Catalysed by vitamin-K-epoxide reductase (warfarin-sensitive): VKORC1 (100914533), VKORC1L1 (100916214).
  Phylloquinone => Phylloquinol. Phylloquinone + NADH + H+ <=> Phylloquinol + NAD+ (R03816, EC 1.6.5.2). Catalysed by NAD(P)H dehydrogenase (quinone): NQO1 (100916256).
  Heme => Heme O. Heme + H2O + trans,trans-Farnesyl diphosphate <=> Heme O + Diphosphate (R07411, EC 2.5.1.141). Catalysed by heme o synthase: 100930365.
  Heme O => Heme A. Heme O + H2O + 2 Acceptor <=> Heme A + 2 Reduced acceptor (R07412, EC 1.17.99.9). Catalysed by heme a synthase: COX15 (100925550).
  GTP => 7,8-Dihydroneopterin 3'-triphosphate. GTP + H2O <=> 7,8-Dihydroneopterin 3'-triphosphate + Formate (R00424, EC 3.5.4.16). Catalysed by GTP cyclohydrolase IA: GCH1 (100932226).
  7,8-Dihydroneopterin 3'-triphosphate => 6-Pyruvoyltetrahydropterin. 7,8-Dihydroneopterin 3'-triphosphate <=> 6-Pyruvoyltetrahydropterin + Triphosphate (R04286, EC 4.2.3.12). Catalysed by 6-pyruvoyltetrahydropterin/6-carboxytetrahydropterin synthase: PTS (100919406).
  6-Pyruvoyltetrahydropterin => Tetrahydrobiopterin. Tetrahydrobiopterin + 2 NADP+ <=> 6-Pyruvoyltetrahydropterin + 2 NADPH + 2 H+ (R08208, EC 1.1.1.153). Catalysed by sepiapterin reductase: 100928342, 100930150.
  Menaquinol => 2,3-Epoxymenaquinone. 2,3-Epoxymenaquinone + Gla protein + H2O <=> Menaquinol + Gla protein precursor + CO2 + Oxygen (R09991, EC 4.1.1.90). Catalysed by vitamin K-dependent gamma-carboxylase: GGCX.
  2,3-Epoxymenaquinone => Menaquinone. 2,3-Epoxymenaquinone + Dithiothreitol <=> Menaquinone + Oxidized dithiothreitol + H2O (R09992, EC 1.17.4.4). Catalysed by vitamin-K-epoxide reductase (warfarin-sensitive): VKORC1, VKORC1L1.
  Menaquinone => Menaquinol. Menaquinone + H+ + NADH <=> Menaquinol + NAD+ (R02964, EC 1.6.5.2). Catalysed by NAD(P)H dehydrogenase (quinone): NQO1.
  NAD+ => NADP+. ATP + NAD+ <=> ADP + NADP+ (R00104, EC 2.7.1.23). Catalysed by NAD+ kinase: NADK2 (100914436), NADK (100914545).
  Dihydrofolate <=> Folate. Dihydrofolate + NAD+ <=> Folate + NADH + H+ (R02235, EC 1.5.1.3). Catalysed by dihydrofolate reductase: DHFR.
  Folate => Tetrahydrofolate. Tetrahydrofolate + 2 NAD+ <=> Folate + 2 NADH + 2 H+ (R00937, EC 1.5.1.3). Catalysed by dihydrofolate reductase: DHFR.
  Tetrahydrofolate <=> THF-L-glutamate. ATP + Tetrahydrofolate + L-Glutamate <=> ADP + Orthophosphate + THF-L-glutamate (R00942, EC 6.3.2.17). Catalysed by folylpolyglutamate synthase: FPGS.
  Folate => Tetrahydrofolate. Tetrahydrofolate + 2 NADP+ <=> Folate + 2 NADPH + 2 H+ (R00940, EC 1.5.1.3). Catalysed by dihydrofolate reductase: DHFR.
  Dihydrofolate <=> Folate. Dihydrofolate + NADP+ <=> Folate + NADPH + H+ (R02236, EC 1.5.1.3). Catalysed by dihydrofolate reductase: DHFR.
  Enzyme N6-(dihydrolipoyl)lysine <=> Enzyme N6-(lipoyl)lysine. Enzyme N6-(dihydrolipoyl)lysine + NAD+ <=> Enzyme N6-(lipoyl)lysine + NADH + H+ (R07618, EC 1.8.1.4). Catalysed by dihydrolipoyl dehydrogenase: DLD (100928831).
  beta-Carotene => Retinal. beta-Carotene + Oxygen <=> 2 Retinal (R00032, EC 1.13.11.63). Catalysed by beta-carotene 15,15'-dioxygenase: BCO1 (100920512).
  Pyridoxal <=> Pyridoxal phosphate. Pyridoxal phosphate + H2O <=> Pyridoxal + Orthophosphate (R00173, EC 3.1.3.74). Catalysed by pyridoxal phosphatase: PDXP (100924589); pyridoxal phosphate phosphatase PHOSPHO2: PHOSPHO2 (116419009).
  Pyridoxal <=> Pyridoxal phosphate. ATP + Pyridoxal <=> ADP + Pyridoxal phosphate (R00174, EC 2.7.1.35). Catalysed by pyridoxine kinase: PDXK (100935117).
  L-Methionine => S-Adenosyl-L-methionine. Orthophosphate + Diphosphate + S-Adenosyl-L-methionine <=> ATP + L-Methionine + H2O (R00177, EC 2.5.1.6). Catalysed by S-adenosylmethionine synthetase: MAT2B (100915028), MAT1A (100923654), MAT2A (116421249).
  Nicotinate => Nicotinate D-ribonucleotide. Nicotinate D-ribonucleotide + Diphosphate + ADP + Orthophosphate <=> Nicotinate + 5-Phospho-alpha-D-ribose 1-diphosphate + ATP + H2O + H+ (R01724, EC 6.3.4.21). Catalysed by nicotinate phosphoribosyltransferase: NAPRT (100934147).
  Cob(I)alamin => Cobamide coenzyme. ATP + Cob(I)alamin <=> Triphosphate + Cobamide coenzyme (R01492, EC 2.5.1.17). Catalysed by cob(I)alamin adenosyltransferase: MMAB.
  Pyridoxine <=> Pyridoxine phosphate. ATP + Pyridoxine <=> ADP + Pyridoxine phosphate (R01909, EC 2.7.1.35). Catalysed by pyridoxine kinase: PDXK.
  Pyridoxine <=> Pyridoxine phosphate. Pyridoxine + Orthophosphate <=> Pyridoxine phosphate + H2O (R01911, EC 3.1.3.74). Catalysed by pyridoxal phosphatase: PDXP; pyridoxal phosphate phosphatase PHOSPHO2: PHOSPHO2.
  Retinol <=> Retinal. Retinol + NAD+ <=> Retinal + NADH + H+ (R02124, EC 1.1.1.105). Catalysed by 17beta-estradiol 17-dehydrogenase / all-trans-retinol dehydrogenase (NAD+) / 3alpha(17beta)-hydroxysteroid dehydrogenase (NAD+): 100931687; all-trans-retinol dehydrogenase (NAD+): 100927996.
  3-(4-Hydroxyphenyl)pyruvate => Homogentisate. 3-(4-Hydroxyphenyl)pyruvate + Oxygen <=> Homogentisate + CO2 (R02521, EC 1.13.11.27). Catalysed by 4-hydroxyphenylpyruvate dioxygenase: HPD (100928353).
  L-Cysteine => [Enzyme]-S-sulfanylcysteine. [Enzyme]-cysteine + L-Cysteine <=> [Enzyme]-S-sulfanylcysteine + L-Alanine (R07460, EC 2.8.1.7). Catalysed by cysteine desulfurase: NFS1 (100931095).
  Retinol <=> Retinal. Retinol + NADP+ <=> Retinal + NADPH + H+ (R08379, EC 1.1.1.300). Catalysed by short-chain dehydrogenase/reductase 3: DHRS3 (100913855); retinol dehydrogenase 11: 100923639; retinol dehydrogenase 12: 100923904; retinol dehydrogenase 13: RDH13 (100931844).
  7,8-Dihydrobiopterin => Tetrahydrobiopterin. Tetrahydrobiopterin + NADP+ <=> 7,8-Dihydrobiopterin + NADPH + H+ (R11765, EC 1.5.1.3). Catalysed by dihydrofolate reductase: DHFR.
  THF-polyglutamate <=> THF-polyglutamate. ATP + THF-polyglutamate(n) + L-Glutamate <=> ADP + Orthophosphate + THF-polyglutamate(n+1) (R04241, EC 6.3.2.17). Catalysed by folylpolyglutamate synthase: FPGS.
  THF-polyglutamate => Tetrahydrofolate. THF-polyglutamate + (n-1) H2O <=> Tetrahydrofolate + (n-1) L-Glutamate (R04242, EC 3.4.19.9). Catalysed by gamma-glutamyl hydrolase: GGH (100922531).

Modules complete in this genome:
  Ubiquinone biosynthesis, eukaryotes, 4-hydroxybenzoate + polyprenyl-PP => ubiquinone (M00128)
  Ascorbate biosynthesis, animals, glucose-1P => ascorbate (M00129)
  Adenine ribonucleotide biosynthesis, IMP => ADP,ATP (M00049)
  Pyrimidine ribonucleotide biosynthesis, UMP => UDP/UTP,CDP/CTP (M00052)
  C1-unit interconversion, eukaryotes (M00141)
  Glutathione biosynthesis, glutamate => glutathione (M00118)
  Tetrahydrobiopterin biosynthesis, GTP => BH4 (M00842)
  Lipoic acid biosynthesis, eukaryotes, octanoyl-ACP => dihydrolipoyl-H (M00882)
  Lipoic acid biosynthesis, animals and bacteria, octanoyl-ACP => dihydrolipoyl-H => dihydrolipoyl-E2 (M00883)
  Molybdenum cofactor biosynthesis, GTP => molybdenum cofactor (M00880)
  NAD biosynthesis, tryptophan => quinolinate => NAD (M00912)
